Cardiolipin Biosynthesis CL(15:0/15:1(11Z)/18:1(9Z)/22:0) (SMP0010733, PW011591)

Organism: Saccharomyces cerevisiae
Category: Metabolic

Summary
The biosynthesis of cardiolipin (CL) begins in the endoplasmic reticulum. Glycerone phosphate interacts with an NADPH resulting in the release of NADP and glycerol 3-phosphate. Glycerol 3-phosphate reacts with glycerol-3-phosphate O-acyltransferase resulting in the release of 1-acyl-sn-glycerol 3-phosphate (lysophosphatidic acid or LysoPA). The resulting compound reacts with an acyl-CoA via lysophosphatidate acyltransferase, resulting in the release of a phosphatidic acid (PA or 1,2-diacyl-sn-glycerol 3-phosphate). Phosphatidic acid is transported to the mitochondrial outer membrane. Once in, it gets transported into the mitochondrial inner membrane. The phosphatidic acid reacts with cytidine triphosphate through a phosphatidate cytidyltransferase resulting in the release of a CDP-diacylglycerol (CDP-DG). The resulting compound reacts with a glycerol 3-phosphate through a CDP-diacylglycerol-glycerol-3-phosphate 3-phosphatidyltransferase resulting in the release of cytidine monophosphate and phosphatidylglycerophosphate (PGP). PGP reacts with phosphatidylglycerophosphatase GEP4 resulting in the release of phosphatidylglycerol (PG). PG reacts with a CDP-DG through a cardiolipin synthase resulting in the release of CL and cytidine monophosphate. Cardiolipin remodelling begins with the removal of an acyl chain to form 1-monolysocardiolipin (1-MLCL) via the lipase Cld1p. This is followed by the enzyme Taz1p transferring an acyl chain from a phospholipid (e.g. phosphatidylcholine) to reform cardiolipin.

Steps
1. Hydrogen Ion + Glycerone phosphate + NADPH => NADP + Glycerol 3-phosphate
2. (2E)-Hexadecenoyl-CoA + Glycerol 3-phosphate => Coenzyme A + 1-palmitoylglycerol 3-phosphate; catalyst: Glycerol-3-phosphate O-acyltransferase (GPT2, SCT1)
3. Palmityl-CoA + 1-palmitoylglycerol 3-phosphate => Coenzyme A + PA(15:0/15:1(11Z)); catalyst: oleoyl-CoA: lysophosphatidate acyltransferase (LOA1, ALE1, TGL4, SLC1, TGL5)
4. Transport: PA(15:0/15:1(11Z)) [Mitochondrial Outer Membrane] => PA(15:0/15:1(11Z)) [Inner Membrane]; transporter: Ups1/Mdm35p heterodimer (UPS1, MDM35)
5. Transport: PA(15:0/15:1(11Z)) [Endoplasmic Reticulum] => PA(15:0/15:1(11Z)) [Mitochondrial Outer Membrane]; transporter: ERMES COMPLEX (MMM1, MDM12, MDM10, MDM34)
6. PA(15:0/15:1(11Z)) + Cytidine triphosphate + Hydrogen Ion => CDP-DG(15:0/15:1(11Z)) + Pyrophosphate; catalyst: Phosphatidate cytidylyltransferase (CDS1, TAM41); EC 2.7.7.41
7. CDP-DG(15:0/15:1(11Z)) + Glycerol 3-phosphate => Cytidine monophosphate + Hydrogen Ion + PGP(15:0/15:1(11Z)); catalyst: CDP-diacylglycerol--glycerol-3-phosphate 3-phosphatidyltransferase (PGS1); EC 2.7.8.5
8. Water + PGP(15:0/15:1(11Z)) => PG(15:0/15:1(11Z)) + Phosphate; catalyst: Phosphatidylglycerophosphatase GEP4, mitochondrial (GEP4); EC 3.1.3.27
9. PG(15:0/15:1(11Z)) + CDP-DG(18:1(9Z)/22:0) => Cytidine monophosphate + Hydrogen Ion + CL(15:0/15:1(11Z)/18:1(9Z)/22:0); catalyst: Cardiolipin synthase (CMP-forming) (CRD1); EC 2.7.8.41
10. CL(15:0/15:1(11Z)/18:1(9Z)/22:0) => CL(15:0/15:1(11Z)/18:1(9Z)/22:0) (the change is not specified)
11. CL(15:0/15:1(11Z)/18:1(9Z)/22:0) => 1-MLCL(0:0/16:0/16:0/16:0); catalyst: lipase Cldp1 (CENPK1137D_3078)
12. 1-MLCL(0:0/16:0/16:0/16:0) => 2-MLCL(16:0/16:0/16:0/0:0)
13. 2-MLCL(16:0/16:0/16:0/0:0) => 2-MLCL(16:0/16:0/16:0/0:0) (the change is not specified)
14. 2-MLCL(16:0/16:0/16:0/0:0) => CL(15:0/15:1(11Z)/18:1(9Z)/22:0); catalyst: transacylase Taz1p (CENPK1137D_1833)

Proteins
Glycerol-3-phosphate O-acyltransferase 2 (GPT2, P36148); Glycerol-3-phosphate O-acyltransferase 1 (SCT1, P32784); acyl-CoA:lyso-phospholipid acyltransferase (ALE1, Q08548); Probable 1-acyl-sn-glycerol-3-phosphate acyltransferase (SLC1, P33333); Lipase 4 (TGL4, P36165); Lysophosphatidic acid:oleoyl-CoA acyltransferase 1 (LOA1, Q06508); Lipase 5 (TGL5, Q12043); CDP-diacylglycerol--glycerol-3-phosphate 3-phosphatidyltransferase (PGS1, P25578); Phosphatidate cytidylyltransferase, mitochondrial (TAM41, P53230); Phosphatidylglycerophosphatase GEP4, mitochondrial (GEP4, P38812); Protein UPS1, mitochondrial (UPS1, Q05776); Mitochondrial distribution and morphology protein 34 (MDM34, P53083); Phosphatidate cytidylyltransferase (CDS1, P38221); Mitochondrial distribution and morphology protein 35 (MDM35, O60200); Maintenance of mitochondrial morphology protein 1 (MMM1, P41800); Mitochondrial distribution and morphology protein 10 (MDM10, P18409); Mitochondrial distribution and morphology protein 12 (MDM12, Q92328); Cardiolipin synthase (CMP-forming) (CRD1, Q07560); lipase Cldp1 (CENPK1137D_3078, N1P9W4); transacylase Taz1p (CENPK1137D_1833, N1NWI7)

Metabolites
(2E)-Hexadecenoyl-CoA; 1-MLCL(0:0/16:0/16:0/16:0); 1-palmitoylglycerol 3-phosphate; 2-MLCL(16:0/16:0/16:0/0:0); CDP-DG(15:0/15:1(11Z)); CDP-DG(18:1(9Z)/22:0); CL(15:0/15:1(11Z)/18:1(9Z)/22:0); Coenzyme A; Cytidine monophosphate; Cytidine triphosphate; Glycerol 3-phosphate; Glycerone phosphate; Hydrogen Ion; NADP; NADPH; PA(15:0/15:1(11Z)); PG(15:0/15:1(11Z)); PGP(15:0/15:1(11Z)); Palmityl-CoA; Phosphate; Pyrophosphate; Water